One subsystem of R_gnavus (DriesClose/Validation-PaRMMoSaHN), a genome-scale metabolic model of an organism or community that the file does not name: 13 reactions and 5 genes.

reaction | equation | compartment | EC | gene rule | PMID
Adenosine:phosphate alpha-D-ribosyltransferase | Phosphate + Adenosine ⇌ Adenine + Ribose 1-phosphate | cytosol | 2.4.2.1 | BPNJPA_00385 or BPNJPA_04320 | -
Deoxyadenosine:orthophosphate ribosyltransferase | Phosphate + Deoxyadenosine ⇌ Adenine + deoxyribose-1-phosphate | cytosol | 2.4.2.1 | BPNJPA_00385 or BPNJPA_04320 | -
Deoxyguanosine:orthophosphate ribosyltransferase | Phosphate + Deoxyguanosine ⇌ Guanine + deoxyribose-1-phosphate | cytosol | 2.4.2.2, 2.4.2.4 | BPNJPA_00385 or BPNJPA_00405 or BPNJPA_04320 | -
GMP:diphosphate 5-phospho-alpha-D-ribosyltransferase | PRPP + Guanine → PPi + H+ + GMP | cytosol | 2.4.2.22 | BPNJPA_02935 | -
guanosine:phosphate alpha-D-ribosyltransferase | Phosphate + Guanosine ⇌ Ribose 1-phosphate + Guanine | cytosol | 2.4.2.1 | BPNJPA_00385 or BPNJPA_04320 | -
inosine:phosphate alpha-D-ribosyltransferase | Phosphate + Inosine ⇌ Ribose 1-phosphate + HYXN | cytosol | 2.4.2.1 | BPNJPA_00385 or BPNJPA_04320 | -
Deoxyinosine:orthophosphate ribosyltransferase | Phosphate + Deoxyinosine ⇌ HYXN + deoxyribose-1-phosphate | cytosol | 2.4.2.2, 2.4.2.4 | BPNJPA_00385 or BPNJPA_00405 or BPNJPA_04320 | -
deoxyuridine:orthophosphate 2-deoxy-D-ribosyltransferase | Phosphate + Deoxyuridine ⇌ Uracil + deoxyribose-1-phosphate | cytosol | 2.4.2.2, 2.4.2.4 | BPNJPA_00385 or BPNJPA_00405 or BPNJPA_04320 | -
purine-nucleoside:phosphate ribosyltransferase | Phosphate + Nebularine ⇌ Ribose 1-phosphate + Purine | cytosol | 2.4.2.1 | BPNJPA_00385 or BPNJPA_04320 | -
N-Ribosylnicotinamide:orthophosphate ribosyltransferase | Phosphate + N-Ribosylnicotinamide → H+ + Ribose 1-phosphate + Nicotinamide | cytosol | 2.4.2.1 | BPNJPA_00385 or BPNJPA_04320 | -
Nicotinate D-ribonucleoside:orthophosphate ribosyltransferase | Phosphate + Nicotinate D-ribonucleoside → H+ + Ribose 1-phosphate + Niacin | cytosol | 2.4.2.1 | BPNJPA_00385 or BPNJPA_04320 | -
Xanthosine:orthophosphate ribosyltransferase | Phosphate + Xanthosine → Ribose 1-phosphate + XAN | cytosol | 2.4.2.1 | BPNJPA_00385 or BPNJPA_04320 | -
XMP:pyrophosphate phosphoribosyltransferase | PRPP + XAN → PPi + H+ + XMP | cytosol | 2.4.2.22 | BPNJPA_02935 or BPNJPA_14495 | -

Subsystem: xanthine and xanthosine salvage